gapfilled_cpd03422_c0 (C-CoMP-STC/GEM-mit1002): Phenylalanine metabolism
Organism: an organism or community that the file does not name
11 reactions and 16 genes.
The model file names no subsystems; reactions are grouped by the subsystem or pathway that their identifiers have in BiGG, VMH, KEGG or MetaCyc, so a group may be only a fragment of its pathway.

1. 2-phenylacetamide amidohydrolase (rxn01843_c0), EC 3.5.1.4
   H2O + H+ + 2-Phenylacetamide <-> NH3 + PACT  (cytosol)
   Genes: 3639

2. acetaldehyde:NAD+ oxidoreductase (CoA-acetylating) (rxn00171_c0), EC 1.2.1.10
   NAD + CoA + Acetaldehyde <-> NADH + Acetyl-CoA + H+  (cytosol)
   Genes: 616 or 1394 or 3149 or 358 or 1446

3. Succinyl-CoA:acetyl-CoA C-acyltransferase (rxn00598_c0), EC 2.3.1.-, 2.3.1.16, 2.3.1.174
   Acetyl-CoA + Succinyl-CoA <-> CoA + 3-Oxoadipyl-CoA  (cytosol)

4. (S)-3-hydroxyacyl-CoA:NAD+ oxidoreductase (rxn04750_c0), EC 1.1.1.157, 1.1.1.35
   NAD + 4 H+ + (3S)-3-Hydroxyadipyl-CoA <-> NADH + 3-Oxoadipyl-CoA  (cytosol)
   Genes: 1681 or 1248 or 555

5. L-Phenylalanine,tetrahydrobiopterin:oxygen oxidoreductase (4-hydroxylating) (rxn01315_c0), EC 1.14.16.1
   O2 + L-Phenylalanine + Tetrahydrobiopterin -> H2O + L-Tyrosine + Dihydrobiopterin  (cytosol)
   Genes: 1115

6. 4-hydroxy-2-oxopentanoate pyruvate-lyase (acetaldehyde-forming) (rxn00540_c0), EC 4.1.3.39
   Pyruvate + Acetaldehyde <-> 4-Hydroxy-2-oxovalerate  (cytosol)
   Genes: 2018

7. 2-oxopent-4-enoate hydratase (rxn01893_c0), EC 4.2.1.80
   H2O + Oxopent-4-enoate -> 4-Hydroxy-2-oxovalerate  (cytosol)
   Genes: 3231

8. L-Phenylalanine:2-oxoglutarate aminotransferase (rxn00493_c0), EC 2.6.1.1, 2.6.1.5, 2.6.1.57
   2-Oxoglutarate + L-Phenylalanine <-> L-Glutamate + Phenylpyruvate  (cytosol)
   Genes: 2548 or 2073 or 2183

9. Phenylpyruvate:oxygen oxidoreductase (hydroxylating,decarboxylating) (rxn00999_c0), EC 1.13.11.27
   O2 + Phenylpyruvate -> CO2 + 2-Hydroxyphenylacetate  (cytosol)
   Genes: 1490

10. Phenyllactate:NAD+ oxidoreductase (rxn00997_c0), EC 1.1.1.222, 1.1.1.237
   NAD + PLCT <-> NADH + H+ + Phenylpyruvate  (cytosol)

11. L-phenylalanine ammonia-lyase (trans-cinnamate-forming) (rxn00495_c0), EC 4.3.1.24, 4.3.1.25, 4.3.1.5
   L-Phenylalanine -> NH3 + (E)-Cinnamate  (cytosol)